Pseudomonas aeruginosa NCGM2 S1 (Bhagyasri20/ScRNA_seq): Alternate Carbon Metabolism
Organism: Pseudomonas aeruginosa
44 reactions and 66 genes.
The model file names no subsystems; reactions are grouped by the subsystem or pathway that their identifiers have in BiGG, VMH, KEGG or MetaCyc, so a group may be only a fragment of its pathway.

1. Alpha, Alpha-Trehalase (TREH), EC 3.2.1.28
   Water + Trehalose -> 2 D-glucose  (cytosol)
   Genes: 1089456.5.peg.3409

2. Adenosine hydrolase (ADNUC), EC 3.2.2.1, 3.2.2.7, 3.2.2.8
   Adenosine + Water -> Adenine + D-ribose  (cytosol)
   Genes: 1089456.5.peg.151

3. Ribokinase (RBK), EC 2.7.1.15
   ATP-energy + D-ribose -> ADP + Proton + Alpha-D-ribose 5-phosphate  (cytosol)
   Genes: 1089456.5.peg.2849

4. Arabinose-5-phosphate isomerase (A5PISO), EC 5.3.1.13
   D-ribulose 5-phosphate(2-) <-> D-Arabinose 5-phosphate  (cytosol)
   Genes: 1089456.5.peg.1137

5. Alcohol dehydrogenase (glycerol) (ALCD19), EC 1.1.1.21, 1.1.1.72
   D-Glyceraldehyde + Proton + Nicotinamide adenine dinucleotide - reduced <-> Glycerol + Nicotinamide adenine dinucleotide  (cytosol)
   Genes: 1089456.5.peg.3264 or 1089456.5.peg.2000 or 1089456.5.peg.2943 or 1089456.5.peg.2723 or 1089456.5.peg.3193 or 1089456.5.peg.6179 or 1089456.5.peg.5926

6. Glycerol Kinase (GLYK), EC 2.7.1.30
   ATP-energy + Glycerol -> ADP + Glycerol 3-phosphate + Proton  (cytosol)
   Genes: 1089456.5.peg.4688 or 1089456.5.peg.4132 or 1089456.5.peg.2352 or 1089456.5.peg.4691

7. Glycerol-3-phosphate dehydrogenase (NADP) (G3PD2), EC 1.1.1.94
   Glycerol 3-phosphate + Nicotinamide adenine dinucleotide phosphate -> Dihydroxyacetone phosphate + Proton + Nicotinamide adenine dinucleotide phosphate - reduced  (cytosol)
   Genes: 1089456.5.peg.2487

8. Alkaline Phosphatase (ALKP), EC 3.1.3, 3.1.3.1, 3.1.3.2
   Dihydroxyacetone phosphate + Water -> Glycerone + Hydrogenphosphate  (cytosol)
   Genes: 1089456.5.peg.4403

9. Phosphoglucomutase (PGMT), EC 5.4.2.2, 5.4.2.5, 5.4.2.8
   D-Glucose 1-phosphate <-> D-Glucose 6-phosphate  (cytosol)
   Genes: 1089456.5.peg.6070

10. Phosphomannomutase (PMANM), EC 5.4.2.8
   D-Mannose 1-phosphate <-> D-Mannose 6-phosphate  (cytosol)
   Genes: 1089456.5.peg.6070

11. Mannose-6-Phosphate Isomerase (MAN6PI), EC 5.3.1.8
   D-Mannose 6-phosphate <-> D-Fructose 6-phosphate  (cytosol)
   Genes: 1089456.5.peg.6207 or 1089456.5.peg.3220 or 1089456.5.peg.4657

12. Mannitol-1-phosphate 5-dehydrogenase (M1PD), EC 1.1.1.17
   D-Mannitol 1-phosphate + Nicotinamide adenine dinucleotide <-> D-Fructose 6-phosphate + Proton + Nicotinamide adenine dinucleotide - reduced  (cytosol)

13. UDPglucose 4-Epimerase (UDPG4E), EC 5.1.3.2
   UDPglucose <-> UDP-D-galactose(2-)  (cytosol)
   Genes: 1089456.5.peg.5254

14. N-Acetylglucosamine-6-Phosphate Deacetylase (AGDC), EC 3.5.1.25
   N-acetyl-D-glucosamine 6-phosphate(2-) + Water -> Acetate + D-Glucosamine 6-phosphate  (cytosol)
   Genes: 1089456.5.peg.4922

15. Glucosamine-6-Phosphate Deaminase (G6PDA), EC 3.5.99.6
   D-Glucosamine 6-phosphate + Water -> D-Fructose 6-phosphate + Ammonium  (cytosol)
   Genes: 1089456.5.peg.4923

16. Aldehyde Dehydrogenase (Acetaldehyde, NAD) (ALDD2x), EC 1.2.1.3, 1.2.1.5
   Acetaldehyde + Water + Nicotinamide adenine dinucleotide -> Acetate + 2 Proton + Nicotinamide adenine dinucleotide - reduced  (cytosol)
   Genes: 1089456.5.peg.6059 or 1089456.5.peg.2935 or 1089456.5.peg.3698 or 1089456.5.peg.228 or 1089456.5.peg.5816 or 1089456.5.peg.5205 or 1089456.5.peg.5380

17. 2,4-dihydroxyhept-2-ene-1,7-dioic acid aldolase (DHEDAA), EC 4.1.2, 4.1.2.52
   2,4-Dihydroxyhept-2-enedioate -> Pyruvate + Succinic semialdehyde  (cytosol)
   Genes: 1089456.5.peg.5314

18. Methylisocitrate lyase (MCITL2), EC 4.1.3.30
   (2S,3R)-3-hydroxybutane-1,2,3-tricarboxylate <-> Pyruvate + Succinate  (cytosol)
   Genes: 1089456.5.peg.1513

19. 2,5-diketo-D-gluconate reductase (DKGLCNR1)
   2,5-diketo-D-gluconate + Proton + Nicotinamide adenine dinucleotide phosphate - reduced -> 2-Dehydro-L-gulonate + Nicotinamide adenine dinucleotide phosphate  (cytosol)
   Genes: 1089456.5.peg.5356

20. 3-hydroxyadipyl-CoA dehydrogenase (NADH) (HADPCOADH3), EC 1.1.1.157, 1.1.1.35
   (3S)-3-Hydroxyadipyl-CoA + Nicotinamide adenine dinucleotide -> Proton + Nicotinamide adenine dinucleotide - reduced + 3-Oxo-Adipoyl CoA  (cytosol)
   Genes: (1089456.5.peg.2619 or 1089456.5.peg.4701 or 1089456.5.peg.6138 or 1089456.5.peg.4120 or 1089456.5.peg.5928 or 1089456.5.peg.2501) and 1089456.5.peg.2619

21. Hydroxypyruvate isomerase (HPYRI), EC 5.3.1.22
   3-hydroxypyruvate <-> Tartronate semialdehyde  (cytosol)
   Genes: 1089456.5.peg.2366 or 1089456.5.peg.5621

22. Lactaldehyde Dehydrogenase (LCADi), EC 1.2.1.22
   Water + (S)-lactaldehyde + Nicotinamide adenine dinucleotide -> 2 Proton + L-lactate + Nicotinamide adenine dinucleotide - reduced  (cytosol)
   Genes: 1089456.5.peg.3080

23. Phosphoglycolate Phosphatase (PGLYCP), EC 3.1.3.18
   2-phosphonatoglycolate(3-) + Water -> Glycolate + Hydrogenphosphate  (cytosol)
   Genes: 1089456.5.peg.5555 or 1089456.5.peg.69

24. Glycolate oxidase (GLYCTO2)
   Glycolate + Ubiquinone-8 -> Glyoxylate + Ubiquinol-8  (cytosol)
   Genes: 1089456.5.peg.6103 and 1089456.5.peg.6105 and 1089456.5.peg.6104

25. Glycolate oxidase (GLYCTO3)
   Glycolate + Menaquinone 8 -> Glyoxylate + Menaquinol 8  (cytosol)
   Genes: 1089456.5.peg.6103 and 1089456.5.peg.6105 and 1089456.5.peg.6104

26. Glycolate oxidase (GLYCTO4)
   2-Demethylmenaquinone 8 + Glycolate -> 2-Demethylmenaquinol 8 + Glyoxylate  (cytosol)
   Genes: 1089456.5.peg.6103 and 1089456.5.peg.6105 and 1089456.5.peg.6104

27. Taurine dioxygenase (TAUDO), EC 1.14.11.17
   2-Oxoglutarate + O2 + Taurine -> Aminoacetaldehyde + Carbon dioxide + Proton + Sulfite + Succinate  (cytosol)
   Genes: 1089456.5.peg.206 or 1089456.5.peg.205 or 1089456.5.peg.3300 or 1089456.5.peg.5113

28. Maltose trehalose isomerase (MTI), EC 5.4.99.16
   Trehalose <-> Maltose  (cytosol)
   Genes: 1089456.5.peg.3113

29. Amylomaltase (maltotriose) (AMALT1), EC 2.4.1.25
   Maltose + Maltotriose -> D-glucose + Maltotetraose  (cytosol)
   Genes: 1089456.5.peg.3125

30. Amylomaltase (maltotetraose) (AMALT2), EC 2.4.1.25
   Maltose + Maltotetraose -> D-glucose + Maltopentaose  (cytosol)
   Genes: 1089456.5.peg.3125

31. Amylomaltase (maltopentaose) (AMALT3), EC 2.4.1.25
   Maltose + Maltopentaose -> D-glucose + Maltohexaose  (cytosol)
   Genes: 1089456.5.peg.3125

32. Amylomaltase (maltohexaose) (AMALT4), EC 2.4.1.25
   Maltose + Maltohexaose -> D-glucose + Maltoheptaose  (cytosol)
   Genes: 1089456.5.peg.3125

33. Acetyl-CoA:butyrate-CoA transferase (BUTCT), EC 2.8.3.8
   Acetyl-CoA + Butyrate -> Acetate + Butanoyl-CoA  (cytosol)

34. 2-Methylcitrate Synthase (MCITS), EC 2.3.3.5
   Water + Oxaloacetate + Propionyl-CoA -> (2S.3S)-2-methylcitrate + Coenzyme A + Proton  (cytosol)
   Genes: 1089456.5.peg.1512

35. 2-methylcitrate dehydratase (MCITD), EC 4.2.1.79
   (2S.3S)-2-methylcitrate -> (Z)-but-2-ene-1,2,3-tricarboxylate + Water  (cytosol)
   Genes: 1089456.5.peg.1511 or 1089456.5.peg.1509

36. Xylulokinase (XYLK), EC 2.7.1.17
   ATP-energy + D-xylulose -> ADP + Proton + D-xylulose 5-phosphate(2-)  (cytosol)
   Genes: 1089456.5.peg.3330

37. Fructose-1-phosphate kinase (FRUK), EC 2.7.1.56
   ATP-energy + D-Fructose 1-phosphate -> ADP + D-Fructose 1,6-bisphosphate + Proton  (cytosol)
   Genes: 1089456.5.peg.4667

38. Phosphofructokinase (PFK_2), EC 2.7.1.11, 2.7.1.144, 2.7.1.56
   ATP-energy + D-Tagatose 6-phosphate -> ADP + Proton + D-Tagatose 1,6-biphosphate  (cytosol)
   Genes: 1089456.5.peg.4667

39. Acetate Coenzyme A Ligase (ADP-Forming) (ACCOAL), EC 6.2.1.13
   ATP-energy + Coenzyme A + Propionate -> ADP + Hydrogenphosphate + Propionyl-CoA  (cytosol)
   Genes: 1089456.5.peg.4675 and (1089456.5.peg.1652 or 1089456.5.peg.804)

40. Phosphate acetyltransferase (PTA2), EC 2.3.1.222, 2.3.1.8
   Hydrogenphosphate + Propionyl-CoA -> Coenzyme A + Propanoyl phosphate  (cytosol)
   Genes: 1089456.5.peg.1595

41. Propionate kinase (PPAKr), EC 2.7.2.15
   ADP + Propanoyl phosphate <-> ATP-energy + Propionate  (cytosol)
   Genes: 1089456.5.peg.1596

42. Gluconokinase (GNK), EC 2.7.1.12
   ATP-energy + D-gluconate -> 6-Phospho-D-gluconate + ADP + Proton  (cytosol)
   Genes: 1089456.5.peg.3310

43. Deoxyribokinase (DRBK), EC 2.7.1.15
   ATP-energy + 2-deoxy-D-ribose -> 2-deoxy-D-ribose 5-phosphate(2-) + ADP + Proton  (cytosol)
   Genes: 1089456.5.peg.2849

44. Hexokinase (D-Fructose:ATP) (HEX7), EC 2.7.1.1, 2.7.1.4
   ATP-energy + D-Fructose -> ADP + D-Fructose 6-phosphate + Proton  (cytosol)
   Genes: 1089456.5.peg.3331